One subsystem of AGORA2 Helicobacter pylori GAM245Ai, a genome-scale metabolic model of Helicobacter pylori GAM245Ai, version 2.01: 31 reactions and 21 genes.
Reactions are grouped by the subsystem they have in other AGORA2 strains.

1. 3-deoxy-D-manno-octulosonic-acid 8-phosphate synthease, reversible, EC 2.5.1.55
   D-Arabinose 5-phosphate + Water + Phosphoenolpyruvate <-> 3-Deoxy-D-manno-octulosonate 8-phosphate + hydrogenphosphate  (cytoplasm)
   Genes: HMPREF1408_RS06675

2. 3-deoxy-manno-octulosonate-8-phosphatase, EC 3.1.3.45
   Water + 3-Deoxy-D-manno-octulosonate 8-phosphate -> 3-Deoxy-D-manno-2-octulosonate + hydrogenphosphate  (cytoplasm)
   Genes: HMPREF1408_RS06565

3. 3-deoxy-manno-octulosonate cytidylyltransferase, EC 2.7.7.38
   CTP + 3-Deoxy-D-manno-2-octulosonate -> CMP-3-deoxy-D-manno-octulosonate + Diphosphate  (cytoplasm)
   Genes: HMPREF1408_RS08070 or WP_001946261.1 or WP_001945893.1 or HMPREF1408_RS05745

4. 3-deoxy-D-manno-octulosonic acid transferase, EC 2.4.99.13
   CMP-3-deoxy-D-manno-octulosonate + KDO-lipid IV(A) <-> CMP + proton + KDO(2)-lipid IV(A)  (cytoplasm)

5. Endotoxin Synthesis (lauroyl transferase), EC 2.3.1.-
   Dodecanoyl-ACP (n-C12:0ACP) + KDO(2)-lipid IV(A) -> acyl carrier protein + KDO(2)-lipid IV(A) with laurate  (cytoplasm)
   Genes: WP_025454766.1 or HMPREF1408_RS07815

6. Endotoxin Synthesis (myristoyl transferase), EC 2.3.1.-
   KDO(2)-lipid IV(A) with laurate + Myristoyl-ACP (n-C14:0ACP) -> acyl carrier protein + KDO(2)-lipid (A)  (cytoplasm)

7. heptosyltransferase I (LPS core synthesis), EC 2.4.1.-
   ADP-L-glycero-D-manno-heptose + KDO(2)-lipid (A) -> ADP + proton + heptosyl-kdo2-lipidA  (cytoplasm)
   Genes: WP_001946221.1 or HMPREF1408_RS07820

8. heptosyltransferase II (LPS core synthesis), EC 2.4.1.-
   ADP-L-glycero-D-manno-heptose + heptosyl-kdo2-lipidA -> ADP + proton + heptosyl-heptosyl-kdo2-lipidA  (cytoplasm)
   Genes: HMPREF1408_RS04950 or HMPREF1408_RS05805

9. LPS heptose kinase I (LPS core synthesis), EC 2.7.1.166
   ATP + heptosyl-heptosyl-kdo2-lipidA -> ADP + proton + phospho-heptosyl-heptosyl-kdo2-lipidA  (cytoplasm)

10. heptosyltransferase III (LPS core synthesis), EC 2.4.1.-
   ADP-L-glycero-D-manno-heptose + phospho-heptosyl-heptosyl-kdo2-lipidA -> ADP + proton + heptosyl-phospho-heptosyl-heptosyl-kdo2-lipidA  (cytoplasm)

11. LPS heptose kinase II (LPS core synthesis), EC 2.7.1.167
   ATP + heptosyl-phospho-heptosyl-heptosyl-kdo2-lipidA -> ADP + proton + phospho-heptosyl-phospho-heptosyl-heptosyl-kdo2-lipidA  (cytoplasm)

12. 3-deoxy-D-manno-octulosonic acid transferase III (LPS core biosynthesis), EC 2.4.99.12
   CMP-3-deoxy-D-manno-octulosonate + phospho-heptosyl-phospho-heptosyl-heptosyl-kdo2-lipidA -> CMP + proton + kdo-phospho-heptosyl-phospho-heptosyl-heptosyl-kdo2-lipidA  (cytoplasm)

13. rhamnosyltransferase I (LPS core biosynthesis), EC 2.4.1.-
   dTDP-L-rhamnose + kdo-phospho-heptosyl-phospho-heptosyl-heptosyl-kdo2-lipidA -> dTDP + proton + inner core oligosaccharide lipid A (E coli)  (cytoplasm)

14. glucosyltransferase I (LPS core synthesis), EC 2.4.1.-
   inner core oligosaccharide lipid A (E coli) + UDPglucose -> glucosyl-inner core oligosaccharide lipid A + proton + UDP  (cytoplasm)

15. galactosyltransferase I (LPS core synthesis), EC 2.4.1.-
   glucosyl-inner core oligosaccharide lipid A + UDPglucose -> galactosyl-glucosyl-inner core oligosaccharide lipid A + proton + UDP  (cytoplasm)

16. glucosyltransferase II (LPS core synthesis), EC 2.4.1.-
   galactosyl-glucosyl-inner core oligosaccharide lipid A + UDPglucose -> glucosyl-galactosyl-glucosyl-inner core oligosaccharide lipid A + proton + UDP  (cytoplasm)

17. glucosyltransferase III (LPS core synthesis), EC 2.4.1.-
   glucosyl-galactosyl-glucosyl-inner core oligosaccharide lipid A + UDPglucose -> glucosyl-glucosyl-galactosyl-glucosyl-inner core oligosaccharide lipid A + proton + UDP  (cytoplasm)

18. heptosyltransferase IV (LPS core synthesis), EC 2.4.1.56
   ADP-L-glycero-D-manno-heptose + glucosyl-glucosyl-galactosyl-glucosyl-inner core oligosaccharide lipid A -> ADP + core oligosaccharide lipid A + proton  (cytoplasm)

19. 3-deoxy-D-manno-octulosonic acid transferase, EC 2.4.99.12
   CMP-3-deoxy-D-manno-octulosonate + 2,3,23-Tetrakis(beta-hydroxymyristoyl)-D-glucosaminyl-1,6-beta-D-glucosamine 1,4-bisphosphate -> CMP + proton + KDO-lipid IV(A)  (cytoplasm)

20. 3-Deoxy-D-manno-octulosonate synthase, EC 4.1.2.23
   D-Arabinose + Pyruvate -> 3-Deoxy-D-manno-2-octulosonate  (cytoplasm)

21. sedoheptulose 7-phosphate isomerase (reversible), EC 5.3.1.-
   Sedoheptulose 7-phosphate <-> D-Glycero-D-manno-heptose 7-phosphate  (cytoplasm)

22. D-glycero-D-manno-heptose 7-phosphate kinase, EC 2.7.1.167, 2.7.7.70
   ATP + D-Glycero-D-manno-heptose 7-phosphate -> ADP + D-Glycero-D-manno-heptose 1,7-bisphosphate + proton  (cytoplasm)

23. D-glycero-D-manno-heptose 1,7-bisphosphate phosphatase, EC 3.1.3.82, 3.1.3.83
   D-Glycero-D-manno-heptose 1,7-bisphosphate + Water -> D-Glycero-D-manno-heptose 1-phosphate + hydrogenphosphate  (cytoplasm)
   Genes: HMPREF1408_RS04535

24. D-glycero-D-manno-hepose 1-phosphate adenyltransferase, EC 2.7.1.167, 2.7.7.70
   ATP + D-Glycero-D-manno-heptose 1-phosphate + proton -> ADP-D-glycero-D-manno-heptose + Diphosphate  (cytoplasm)

25. ADP-D-glycero-D-manno-heptose epimerase, EC 5.1.3.20
   ADP-D-glycero-D-manno-heptose -> ADP-L-glycero-D-manno-heptose  (cytoplasm)
   Genes: HMPREF1408_RS04530

26. dTDP-4-dehydrorhamnose reductase, reversible, EC 1.1.1.133
   dTDP-4-dehydro-6-deoxy-L-mannose(2-) + proton + Nicotinamide adenine dinucleotide phosphate - reduced <-> dTDP-L-rhamnose + Nicotinamide adenine dinucleotide phosphate  (cytoplasm)

27. UDP-3-O-acetylglucosamine deacetylase, EC 3.5.1.108
   Water + UDP-3-O-(3-hydroxytetradecanoyl)-N-acetylglucosamine -> Acetate + UDP-3-O-(3-hydroxytetradecanoyl)-D-glucosamine  (cytoplasm)
   Genes: WP_001946140.1 or HMPREF1408_RS07260

28. UDP-3-O-(3-hydroxymyristoyl)glucosamine acyltransferase, EC 2.3.1.191
   (R)-3-Hydroxytetradecanoyl-[acyl-carrier protein] + UDP-3-O-(3-hydroxytetradecanoyl)-D-glucosamine -> acyl carrier protein + proton + UDP-2,3-bis(3-hydroxytetradecanoyl)glucosamine  (cytoplasm)
   Genes: HMPREF1408_RS05645

29. Lipid A disaccaride synthase, EC 2.4.1.182
   2,3-Bis(3-hydroxytetradecanoyl)-beta-D-glucosaminyl 1-phosphate + UDP-2,3-bis(3-hydroxytetradecanoyl)glucosamine -> proton + Lipid A Disaccharide + UDP  (cytoplasm)
   Genes: HMPREF1408_RS04570 or WP_001945697.1

30. Tetraacyldisaccharide 4kinase, EC 2.7.1.130
   ATP + Lipid A Disaccharide -> ADP + proton + 2,3,23-Tetrakis(beta-hydroxymyristoyl)-D-glucosaminyl-1,6-beta-D-glucosamine 1,4-bisphosphate  (cytoplasm)
   Genes: HMPREF1408_RS07580 or WP_001946183.1

31. UDP-sugar hydrolase, EC 3.6.1.45
   Water + UDP-2,3-bis(3-hydroxytetradecanoyl)glucosamine -> 2 proton + 2,3-Bis(3-hydroxytetradecanoyl)-beta-D-glucosaminyl 1-phosphate + UMP  (cytoplasm)

Genes: HMPREF1408_RS04530, WP_025454766.1, HMPREF1408_RS07815, HMPREF1408_RS04535, WP_001946221.1, HMPREF1408_RS07820, HMPREF1408_RS04950, HMPREF1408_RS05805, HMPREF1408_RS08070, WP_001946261.1, WP_001945893.1, HMPREF1408_RS05745, HMPREF1408_RS06565, HMPREF1408_RS06675, HMPREF1408_RS04570, WP_001945697.1, HMPREF1408_RS07580, WP_001946183.1, HMPREF1408_RS05645, WP_001946140.1, HMPREF1408_RS07260

Subsystem: Lipopolysaccharide biosynthesis